Sphingolipid metabolism in Yarrowia lipolytica CLIB122
Subsystem of BOFsensitivity_Yl (jdtibochab/sensitivityAnalysis), a genome-scale metabolic model of Yarrowia lipolytica CLIB122. It holds 87 reactions and 11 genes.

- H2O + Mannose inositol phosphorylceramide ceramide 1 24C yeast specific C5400H10500N100O1600P100 => Ceramide 1 Sphinganinen C240 + mannose-1D-myo-inositol 1-phosphate in the endoplasmic reticulum. IPS phospholipase C, encoded by YALI0D18458g.
- H+ + NADPH + Ceramide 1 Sphinganinen C240 + O2 => NADP+ + Ceramide 2 Phytosphingosinen C240 + H2O in the endoplasmic reticulum. ceramide-1 hydroxylase (24C), encoded by YALI0E17347g.
- H+ + NADPH + O2 + Ceramide 2 Phytosphingosinen C240 => NADP+ + H2O + Ceramide 3 Phytosphingosinen C240OH in the endoplasmic reticulum. ceramide-3 synthase (24C), encoded by YALI0F12749g.
- H+ + NADPH + O2 + Ceramide 3 Phytosphingosinen C240OH => NADP+ + H2O + Ceramide 4 Phytosphingosinen C240 in the endoplasmic reticulum. ceramide-4 synthase (24C), encoded by YALI0F12749g.
- Ceramide 2 Phytosphingosinen C240 + H2O => Phytosphingosine + Lgnc c in the endoplasmic reticulum. dihydroceramidase, encoded by YALI0D20262g.
- Sphinganine + Lgnc c <=> Ceramide 1 Sphinganinen C240 + H2O in the endoplasmic reticulum. dihydroceramidase, encoded by YALI0D20262g.
- H+ + NADPH + Ceramide 1 Sphinganinen C240 + O2 => NADP+ + H2O + Ceramide 2' Phytosphingosinen C240 in the endoplasmic reticulum. ceramide-1 hydroxylase (24C), encoded by YALI0F12749g.
- Phytosphingosine + Lgnc c => Ceramide 2 Phytosphingosinen C240 + H2O in the endoplasmic reticulum. phytoceramidase, encoded by YALI0D20262g.
- Lgnccoa c + Phytosphingosine => H+ + CoA + Ceramide 2 Phytosphingosinen C240 in the endoplasmic reticulum. ceramide-2 synthase (24C), encoded by YALI0F06424g.
- Hexacosanoyl CoA n C260CoA + Phytosphingosine => H+ + CoA + Ceramide 2 Phytosphingosinen C260 in the endoplasmic reticulum. ceramide-2 synthase (26C), encoded by YALI0F06424g.
- H+ + NADPH + O2 + Ceramide 2 Phytosphingosinen C260 => NADP+ + H2O + Ceramide 3 Phytosphingosinen C260OH in the endoplasmic reticulum. ceramide-3 synthase (26C), encoded by YALI0F12749g.
- H+ + NADPH + O2 + Ceramide 3 Phytosphingosinen C260OH => NADP+ + H2O + Ceramide 4 Phytosphingosinen C260 in the endoplasmic reticulum. ceramide-4 synthase (26C), encoded by YALI0F12749g.
- H2O + Ceramide 2 Phytosphingosinen C260 => Phytosphingosine + cerotic acid in the endoplasmic reticulum. dihydroceramidase, encoded by YALI0D20262g.
- Sphinganine + cerotic acid <=> H2O + Ceramide 1 Sphinganinen C260 in the endoplasmic reticulum. dihydroceramidase, encoded by YALI0D20262g.
- H+ + NADPH + O2 + Ceramide 1 Sphinganinen C260 => NADP+ + H2O + Ceramide 2 Phytosphingosinen C260 in the endoplasmic reticulum. ceramide-1 hydroxylase (26C), encoded by YALI0E17347g.
- H+ + NADPH + O2 + Ceramide 1 Sphinganinen C260 => NADP+ + H2O + Ceramide 2' Phytosphingosinen C260 in the endoplasmic reticulum. ceramide-1 hydroxylase (26C), encoded by YALI0F12749g.
- Phytosphingosine + cerotic acid => H2O + Ceramide 2 Phytosphingosinen C260 in the endoplasmic reticulum. phytoceramidase, encoded by YALI0D20262g.
- Phytosphingosine + ATP => H+ + Phytosphingosine 1 phosphate + ADP in the endoplasmic reticulum. sphingolipid long chain base kinase (phytosphingosine), encoded by YALI0B11154g.
- Phytosphingosine 1 phosphate => 2 Hydroxy hexadecanal + Ethanolamine phosphate in the endoplasmic reticulum. Phytosphingosine phosphate lyase, encoded by YALI0E28237g.
- H2O + Phytosphingosine 1 phosphate => Phytosphingosine + Phosphate in the endoplasmic reticulum. sphingoid base-phosphate phosphatase (phytosphingosine 1-phosphate) (EC 3.1.3), encoded by YALI0E21197g.
- H2O + Mannose inositol phosphorylceramide ceramide 1 26C yeast specific C5600H10900N100O1600P100 => Ceramide 1 Sphinganinen C260 + mannose-1D-myo-inositol 1-phosphate in the endoplasmic reticulum. IPS phospholipase C, encoded by YALI0D18458g.
- H2O + mannosylinositol phosphorylceramide B' (C24) => Ceramide 2' Phytosphingosinen C240 + mannose-1D-myo-inositol 1-phosphate in the endoplasmic reticulum. IPS phospholipase C, encoded by YALI0D18458g.
- H2O + mannosylinositol phosphorylceramide B' (C26) => Ceramide 2' Phytosphingosinen C260 + mannose-1D-myo-inositol 1-phosphate in the endoplasmic reticulum. IPS phospholipase C, encoded by YALI0D18458g.
- H2O + Mannose inositol phosphorylceramide ceramide 2 24C yeast specific C5400H10500N100O1700P100 => Ceramide 2 Phytosphingosinen C240 + mannose-1D-myo-inositol 1-phosphate in the endoplasmic reticulum. IPS phospholipase C, encoded by YALI0D18458g.
- H2O + Mannose inositol phosphorylceramide ceramide 2 26C yeast specific C5600H10900N100O1700P100 => Ceramide 2 Phytosphingosinen C260 + mannose-1D-myo-inositol 1-phosphate in the endoplasmic reticulum. IPS phospholipase C, encoded by YALI0D18458g.
- H2O + Mannose inositol phosphorylceramide ceramide 3 24C yeast specific C5400H10500N100O1800P100 => Ceramide 3 Phytosphingosinen C240OH + mannose-1D-myo-inositol 1-phosphate in the endoplasmic reticulum. IPS phospholipase C, encoded by YALI0D18458g.
- H2O + Mannose inositol phosphorylceramide ceramide 3 26C C5600H10900N100O1800P100 => Ceramide 3 Phytosphingosinen C260OH + mannose-1D-myo-inositol 1-phosphate in the endoplasmic reticulum. IPS phospholipase C, encoded by YALI0D18458g.
- H2O + mannosylinositol phosphorylceramide D (C24) => Ceramide 4 Phytosphingosinen C240 + mannose-1D-myo-inositol 1-phosphate in the endoplasmic reticulum. IPS phospholipase C, encoded by YALI0D18458g.
- H2O + mannosylinositol phosphorylceramide D (C26) => Ceramide 4 Phytosphingosinen C260 + mannose-1D-myo-inositol 1-phosphate in the endoplasmic reticulum. IPS phospholipase C, encoded by YALI0D18458g.
- H2O + Mannose inositol P 2 ceramide ceramide 1 24C yeast specific C6000H11500N100O2400P200 => Ceramide 1 Sphinganinen C240 + mannose-(1D-myo-inositol 1-phosphate)2 in the endoplasmic reticulum. IPS phospholipase C, encoded by YALI0D18458g.
- H2O + Mannose inositol P 2 ceramide ceramide 1 26C yeast specific C6200H11900N100O2400P200 => Ceramide 1 Sphinganinen C260 + mannose-(1D-myo-inositol 1-phosphate)2 in the endoplasmic reticulum. IPS phospholipase C, encoded by YALI0D18458g.
- H2O + inositol phosphomannosylinositol phosphoceramide B' (C24) => Ceramide 2' Phytosphingosinen C240 + mannose-(1D-myo-inositol 1-phosphate)2 in the endoplasmic reticulum. IPS phospholipase C, encoded by YALI0D18458g.
- H2O + inositol phosphomannosylinositol phosphoceramide B' (C26) => Ceramide 2' Phytosphingosinen C260 + mannose-(1D-myo-inositol 1-phosphate)2 in the endoplasmic reticulum. IPS phospholipase C, encoded by YALI0D18458g.
- H2O + Mannose inositol P 2 ceramide ceramide 2 24C yeast specific C6000H11500N100O2500P200 => Ceramide 2 Phytosphingosinen C240 + mannose-(1D-myo-inositol 1-phosphate)2 in the endoplasmic reticulum. IPS phospholipase C, encoded by YALI0D18458g.
- H2O + Mannose inositol P 2 ceramide ceramide 2 26C yeast specific C6200H11900N100O2500P200 => Ceramide 2 Phytosphingosinen C260 + mannose-(1D-myo-inositol 1-phosphate)2 in the endoplasmic reticulum. IPS phospholipase C, encoded by YALI0D18458g.
- H2O + Mannose inositol P 2 ceramide ceramide 3 24C yeast specific C6000H11500N100O2600P200 => Ceramide 3 Phytosphingosinen C240OH + mannose-(1D-myo-inositol 1-phosphate)2 in the endoplasmic reticulum. IPS phospholipase C, encoded by YALI0D18458g.
- H2O + Mannose inositol P 2 ceramide ceramide 3 26C yeast specific C6200H11900N100O2600P200 => Ceramide 3 Phytosphingosinen C260OH + mannose-(1D-myo-inositol 1-phosphate)2 in the endoplasmic reticulum. IPS phospholipase C, encoded by YALI0D18458g.
- H2O + inositol phosphomannosylinositol phosphoceramide D (C24) => Ceramide 4 Phytosphingosinen C240 + mannose-(1D-myo-inositol 1-phosphate)2 in the endoplasmic reticulum. IPS phospholipase C, encoded by YALI0D18458g.
- H2O + inositol phosphomannosylinositol phosphoceramide D (C26) => Ceramide 4 Phytosphingosinen C260 + mannose-(1D-myo-inositol 1-phosphate)2 in the endoplasmic reticulum. IPS phospholipase C, encoded by YALI0D18458g.
- H2O + Inositol phosphorylceramide ceramide 1 24C yeast specific C4800H9500N100O1100P100 => H+ + 1D-myo-Inositol 3-phosphate + Ceramide 1 Sphinganinen C240 in the mitochondrion. IPS phospholipase C, encoded by YALI0D18458g.
- H2O + Inositol phosphorylceramide ceramide 1 26C yeast specific C5000H9900N100O1100P100 => H+ + 1D-myo-Inositol 3-phosphate + Ceramide 1 Sphinganinen C260 in the mitochondrion. IPS phospholipase C, encoded by YALI0D18458g.
- H2O + inositol-P-ceramide B' (C24) => H+ + 1D-myo-Inositol 3-phosphate + Ceramide 2' Phytosphingosinen C240 in the mitochondrion. IPS phospholipase C, encoded by YALI0D18458g.
- H2O + inositol-P-ceramide B' (C26) => H+ + 1D-myo-Inositol 3-phosphate + Ceramide 2' Phytosphingosinen C260 in the mitochondrion. IPS phospholipase C, encoded by YALI0D18458g.
- H2O + Inositol phosphorylceramide ceramide 2 24C yeast specific C4800H9500N100O1200P100 => H+ + 1D-myo-Inositol 3-phosphate + Ceramide 2 Phytosphingosinen C240 in the mitochondrion. IPS phospholipase C, encoded by YALI0D18458g.
- H2O + Inositol phosphorylceramide ceramide 2 26C yeast specific C5000H9900N100O1200P100 => H+ + 1D-myo-Inositol 3-phosphate + Ceramide 2 Phytosphingosinen C260 in the mitochondrion. IPS phospholipase C, encoded by YALI0D18458g.
- H2O + Inositol phosphorylceramide ceramide 3 24C yeast specific C4800H9500N100O1300P100 => H+ + 1D-myo-Inositol 3-phosphate + Ceramide 3 Phytosphingosinen C240OH in the mitochondrion. IPS phospholipase C, encoded by YALI0D18458g.
- H2O + Inositol phosphorylceramide ceramide 3 26C yeast specific C5000H9900N100O1300P100 => H+ + 1D-myo-Inositol 3-phosphate + Ceramide 3 Phytosphingosinen C260OH in the mitochondrion. IPS phospholipase C, encoded by YALI0D18458g.
- H2O + inositol-P-ceramide D (C24) => H+ + 1D-myo-Inositol 3-phosphate + Ceramide 4 Phytosphingosinen C240 in the mitochondrion. IPS phospholipase C, encoded by YALI0D18458g.
- H2O + inositol-P-ceramide D (C26) => H+ + 1D-myo-Inositol 3-phosphate + Ceramide 4 Phytosphingosinen C260 in the mitochondrion. IPS phospholipase C, encoded by YALI0D18458g.
- H2O + Mannose inositol phosphorylceramide ceramide 1 24C yeast specific C5400H10500N100O1600P100 => H+ + Ceramide 1 Sphinganinen C240 + mannose-1D-myo-inositol 1-phosphate in the mitochondrion. IPS phospholipase C, encoded by YALI0D18458g.
- H2O + Mannose inositol phosphorylceramide ceramide 1 26C yeast specific C5600H10900N100O1600P100 => H+ + Ceramide 1 Sphinganinen C260 + mannose-1D-myo-inositol 1-phosphate in the mitochondrion. IPS phospholipase C, encoded by YALI0D18458g.
- H2O + mannosylinositol phosphorylceramide B' (C24) => H+ + Ceramide 2' Phytosphingosinen C240 + mannose-1D-myo-inositol 1-phosphate in the mitochondrion. IPS phospholipase C, encoded by YALI0D18458g.
- H2O + mannosylinositol phosphorylceramide B' (C26) => H+ + Ceramide 2' Phytosphingosinen C260 + mannose-1D-myo-inositol 1-phosphate in the mitochondrion. IPS phospholipase C, encoded by YALI0D18458g.
- H2O + Mannose inositol phosphorylceramide ceramide 2 24C yeast specific C5400H10500N100O1700P100 => H+ + Ceramide 2 Phytosphingosinen C240 + mannose-1D-myo-inositol 1-phosphate in the mitochondrion. IPS phospholipase C, encoded by YALI0D18458g.
- H2O + Mannose inositol phosphorylceramide ceramide 2 26C yeast specific C5600H10900N100O1700P100 => H+ + Ceramide 2 Phytosphingosinen C260 + mannose-1D-myo-inositol 1-phosphate in the mitochondrion. IPS phospholipase C, encoded by YALI0D18458g.
- H2O + Mannose inositol phosphorylceramide ceramide 3 24C yeast specific C5400H10500N100O1800P100 => H+ + Ceramide 3 Phytosphingosinen C240OH + mannose-1D-myo-inositol 1-phosphate in the mitochondrion. IPS phospholipase C, encoded by YALI0D18458g.
- H2O + Mannose inositol phosphorylceramide ceramide 3 26C C5600H10900N100O1800P100 => H+ + Ceramide 3 Phytosphingosinen C260OH + mannose-1D-myo-inositol 1-phosphate in the mitochondrion. IPS phospholipase C, encoded by YALI0D18458g.
- H2O + mannosylinositol phosphorylceramide D (C24) => H+ + Ceramide 4 Phytosphingosinen C240 + mannose-1D-myo-inositol 1-phosphate in the mitochondrion. IPS phospholipase C, encoded by YALI0D18458g.
- H2O + mannosylinositol phosphorylceramide D (C26) => H+ + Ceramide 4 Phytosphingosinen C260 + mannose-1D-myo-inositol 1-phosphate in the mitochondrion. IPS phospholipase C, encoded by YALI0D18458g.
- H2O + Mannose inositol P 2 ceramide ceramide 1 24C yeast specific C6000H11500N100O2400P200 => H+ + Ceramide 1 Sphinganinen C240 + mannose-(1D-myo-inositol 1-phosphate)2 in the mitochondrion. IPS phospholipase C, encoded by YALI0D18458g.
- H2O + Mannose inositol P 2 ceramide ceramide 1 26C yeast specific C6200H11900N100O2400P200 => H+ + Ceramide 1 Sphinganinen C260 + mannose-(1D-myo-inositol 1-phosphate)2 in the mitochondrion. IPS phospholipase C, encoded by YALI0D18458g.
- H2O + inositol phosphomannosylinositol phosphoceramide B' (C24) => H+ + Ceramide 2' Phytosphingosinen C240 + mannose-(1D-myo-inositol 1-phosphate)2 in the mitochondrion. IPS phospholipase C, encoded by YALI0D18458g.
- H2O + inositol phosphomannosylinositol phosphoceramide B' (C26) => H+ + Ceramide 2' Phytosphingosinen C260 + mannose-(1D-myo-inositol 1-phosphate)2 in the mitochondrion. IPS phospholipase C, encoded by YALI0D18458g.
- H2O + Mannose inositol P 2 ceramide ceramide 2 24C yeast specific C6000H11500N100O2500P200 => H+ + Ceramide 2 Phytosphingosinen C240 + mannose-(1D-myo-inositol 1-phosphate)2 in the mitochondrion. IPS phospholipase C, encoded by YALI0D18458g.
- H2O + Mannose inositol P 2 ceramide ceramide 2 26C yeast specific C6200H11900N100O2500P200 => H+ + Ceramide 2 Phytosphingosinen C260 + mannose-(1D-myo-inositol 1-phosphate)2 in the mitochondrion. IPS phospholipase C, encoded by YALI0D18458g.
- H2O + Mannose inositol P 2 ceramide ceramide 3 24C yeast specific C6000H11500N100O2600P200 => H+ + Ceramide 3 Phytosphingosinen C240OH + mannose-(1D-myo-inositol 1-phosphate)2 in the mitochondrion. IPS phospholipase C, encoded by YALI0D18458g.
- H2O + Mannose inositol P 2 ceramide ceramide 3 26C yeast specific C6200H11900N100O2600P200 => H+ + Ceramide 3 Phytosphingosinen C260OH + mannose-(1D-myo-inositol 1-phosphate)2 in the mitochondrion. IPS phospholipase C, encoded by YALI0D18458g.
- H2O + inositol phosphomannosylinositol phosphoceramide D (C24) => H+ + Ceramide 4 Phytosphingosinen C240 + mannose-(1D-myo-inositol 1-phosphate)2 in the mitochondrion. IPS phospholipase C, encoded by YALI0D18458g.
- H2O + inositol phosphomannosylinositol phosphoceramide D (C26) => H+ + Ceramide 4 Phytosphingosinen C260 + mannose-(1D-myo-inositol 1-phosphate)2 in the mitochondrion. IPS phospholipase C, encoded by YALI0D18458g.
- H2O [endoplasmic reticulum] + Inositol phosphorylceramide ceramide 1 24C yeast specific C4800H9500N100O1100P100 [endoplasmic reticulum] => H+ [mitochondrion] + Ceramide 1 Sphinganinen C240 [endoplasmic reticulum] + 1D-myo-Inositol 1-phosphate [endoplasmic reticulum]. IPS phospholipase C, encoded by YALI0D18458g.
- H2O [endoplasmic reticulum] + Inositol phosphorylceramide ceramide 1 26C yeast specific C5000H9900N100O1100P100 [endoplasmic reticulum] => H+ [mitochondrion] + Ceramide 1 Sphinganinen C260 [endoplasmic reticulum] + 1D-myo-Inositol 1-phosphate [endoplasmic reticulum]. IPS phospholipase C, encoded by YALI0D18458g.
- H2O [endoplasmic reticulum] + inositol-P-ceramide B' (C24) [endoplasmic reticulum] => H+ [mitochondrion] + Ceramide 2' Phytosphingosinen C240 [endoplasmic reticulum] + 1D-myo-Inositol 1-phosphate [endoplasmic reticulum]. IPS phospholipase C, encoded by YALI0D18458g.
- H2O [endoplasmic reticulum] + inositol-P-ceramide B' (C26) [endoplasmic reticulum] => H+ [mitochondrion] + Ceramide 2' Phytosphingosinen C260 [endoplasmic reticulum] + 1D-myo-Inositol 1-phosphate [endoplasmic reticulum]. IPS phospholipase C, encoded by YALI0D18458g.
- H2O [endoplasmic reticulum] + Inositol phosphorylceramide ceramide 2 24C yeast specific C4800H9500N100O1200P100 [endoplasmic reticulum] => H+ [mitochondrion] + Ceramide 2 Phytosphingosinen C240 [endoplasmic reticulum] + 1D-myo-Inositol 1-phosphate [endoplasmic reticulum]. IPS phospholipase C, encoded by YALI0D18458g.
- H2O [endoplasmic reticulum] + Inositol phosphorylceramide ceramide 2 26C yeast specific C5000H9900N100O1200P100 [endoplasmic reticulum] => H+ [mitochondrion] + Ceramide 2 Phytosphingosinen C260 [endoplasmic reticulum] + 1D-myo-Inositol 1-phosphate [endoplasmic reticulum]. IPS phospholipase C, encoded by YALI0D18458g.
- H2O [endoplasmic reticulum] + Inositol phosphorylceramide ceramide 3 24C yeast specific C4800H9500N100O1300P100 [endoplasmic reticulum] => H+ [mitochondrion] + Ceramide 3 Phytosphingosinen C240OH [endoplasmic reticulum] + 1D-myo-Inositol 1-phosphate [endoplasmic reticulum]. IPS phospholipase C, encoded by YALI0D18458g.
- H2O [endoplasmic reticulum] + Inositol phosphorylceramide ceramide 3 26C yeast specific C5000H9900N100O1300P100 [endoplasmic reticulum] => H+ [mitochondrion] + Ceramide 3 Phytosphingosinen C260OH [endoplasmic reticulum] + 1D-myo-Inositol 1-phosphate [endoplasmic reticulum]. IPS phospholipase C, encoded by YALI0D18458g.
- H2O [endoplasmic reticulum] + inositol-P-ceramide D (C24) [endoplasmic reticulum] => H+ [mitochondrion] + Ceramide 4 Phytosphingosinen C240 [endoplasmic reticulum] + 1D-myo-Inositol 1-phosphate [endoplasmic reticulum]. IPS phospholipase C, encoded by YALI0D18458g.
- H2O [endoplasmic reticulum] + inositol-P-ceramide D (C26) [endoplasmic reticulum] => H+ [mitochondrion] + Ceramide 4 Phytosphingosinen C260 [endoplasmic reticulum] + 1D-myo-Inositol 1-phosphate [endoplasmic reticulum]. IPS phospholipase C, encoded by YALI0D18458g.
- H+ + Palmitoyl-CoA (n-C16:0CoA) + L-Serine => 3 Dehydrosphinganine + CoA + CO2 in the endoplasmic reticulum. serine palmitotransferase, encoded by YALI0C03179g and YALI0F15345g.
- 3 Dehydrosphinganine + H+ + NADPH => NADP+ + Sphinganine in the endoplasmic reticulum. 3-dehydrosphinganine reductase, encoded by YALI0B17688g.
- Sphinganine + Lgnccoa c => H+ + CoA + Ceramide 1 Sphinganinen C240 in the endoplasmic reticulum. ceramide-1 synthase (24C), encoded by YALI0F06424g.
- Sphinganine + Hexacosanoyl CoA n C260CoA => H+ + CoA + Ceramide 1 Sphinganinen C260 in the endoplasmic reticulum. ceramide-1 synthase (26C), encoded by YALI0F06424g.
- H+ + NADPH + Sphinganine + O2 => NADP+ + H2O + Phytosphingosine in the endoplasmic reticulum. phytosphingosine synthesis, encoded by YALI0E17347g.
- Sphinganine + ATP => H+ + Sphinganine 1 phosphate + ADP in the endoplasmic reticulum. sphingolipid long chain base kinase (sphinganine), encoded by YALI0B11154g.
- Sphinganine 1 phosphate => Ethanolamine phosphate + Hexadecanal in the endoplasmic reticulum. sphinganine phosphate lyase, encoded by YALI0E28237g.
- H2O + Sphinganine 1 phosphate => Sphinganine + Phosphate in the endoplasmic reticulum. sphingoid base-phosphate phosphatase (sphinganine 1-phosphatase) (EC 3.1.3, 3.1.3.-, 3.1.3.4), encoded by YALI0E21197g.